Path2Models BMID000000142833: Pantothenate and CoA biosynthesis
Organism: Salmonella enterica subsp. enterica serovar Typhi str. Ty21a
17 reactions and 21 genes.
The model assigns no subsystems; reactions are grouped by the KEGG pathway of their KEGG reaction, so a group may be only a fragment of its pathway. Arrows are two-way because the pipeline did not curate directions.

1. 5,6-Dihydrouracil:NAD+ oxidoreductase (MNXR5810_i), EC 1.3.1.1
   H(+) + NADH(2-) + uracil ⇌ 5,6-dihydrouracil + NAD(+)  (intracellular)
   Genes: MetaCyc_GH9O_827_MONOMER

2. (R)-4'-Phosphopantothenate:L-cysteine ligase (MNXR4400_i), EC 6.3.2.5
   (R)-4'-phosphopantothenate + L-cysteine zwitterion + CTP(3-) ⇌ H(+) + diphosphate(3-) + CMP + N-[(R)-4-phosphonatopantothenoyl]-L-cysteinate  (intracellular)
   Genes: MetaCyc_GH9O_4618_MONOMER

3. N-[(R)-4'-Phosphopantothenoyl]-L-cysteine carboxy-lyase (MNXR4382_i), EC 4.1.1.36
   H(+) + N-[(R)-4-phosphonatopantothenoyl]-L-cysteinate ⇌ CO(2) + D-pantetheine 4'-phosphate  (intracellular)
   Genes: MetaCyc_GH9O_4618_MONOMER

4. pyruvate:pyruvate acetaldehydetransferase (decarboxylating) (MNXR392_i), EC 2.2.1.6, 4.1.3.18
   H(+) + 2 pyruvate ⇌ CO(2) + 2-acetyllactate  (intracellular)
   Genes: MetaCyc_GH9O_146_MONOMER or MetaCyc_GH9O_147_MONOMER or MetaCyc_GH9O_4707_MONOMER or MetaCyc_GH9O_4708_MONOMER or MetaCyc_GH9O_4836_MONOMER or MetaCyc_GH9O_4837_MONOMER

5. 2,3-Dihydroxy-3-methylbutanoate:NADP+ oxidoreductase (isomerizing) (MNXR3145_i), EC 1.1.1.86
   H(+) + 2-acetyllactate + NADPH ⇌ NADP(+) + 2,3-dihydroxy-3-methylbutanoate  (intracellular)
   Genes: MetaCyc_GH9O_4844_MONOMER

6. 2,3-Dihydroxy-3-methylbutanoate hydro-lyase (MNXR1535_i), EC 4.2.1.9
   2,3-dihydroxy-3-methylbutanoate ⇌ H2O + 3-methyl-2-oxobutanoate  (intracellular)
   Genes: MetaCyc_GH9O_4839_MONOMER

7. L-Valine:2-oxoglutarate aminotransferase (MNXR32586_i), EC 2.6.1.42, 2.6.1.6
   3-methyl-2-oxobutanoate + L-glutamate ⇌ L-valine zwitterion + 2-oxoglutarate  (intracellular)
   Genes: MetaCyc_GH9O_4838_MONOMER

8. 5,10-Methylenetetrahydrofolate:3-methyl-2-oxobutanoate hydroxymethyltransferase (MNXR3626_i), EC 2.1.2.11
   (6R)-5,10-methylenetetrahydrofolate + H2O + 3-methyl-2-oxobutanoate ⇌ (6S)-5,6,7,8-tetrahydrofolate + 2-dehydropantoate  (intracellular)
   Genes: MetaCyc_GH9O_224_MONOMER

9. (R)-Pantoate:NADP+ 2-oxidoreductase (MNXR1788_i), EC 1.1.1.169
   H(+) + NADPH + 2-dehydropantoate ⇌ NADP(+) + (R)-pantoate  (intracellular)
   Genes: MetaCyc_GH9O_351_MONOMER

10. (R)-Pantoate:beta-alanine ligase (AMP-forming) (MNXR4088_i), EC 6.3.2.1
   H(+) + diphosphate(3-) + AMP + (R)-pantothenate ⇌ beta-alanine zwitterion + ATP + (R)-pantoate  (intracellular)
   Genes: MetaCyc_GH9O_222_MONOMER

11. (R)-4-phosphopantoate:beta-alanine ligase (AMP-forming) (MNXR9115_i), EC 6.3.2.36
   H(+) + diphosphate(3-) + AMP + (R)-4'-phosphopantothenate ⇌ beta-alanine zwitterion + (R)-4-phosphonatopantoate + ATP  (intracellular)
   Genes: MetaCyc_GH9O_4618_MONOMER

12. L-aspartate 1-carboxy-lyase (beta-alanine-forming) (MNXR855_i), EC 4.1.1.11, 4.1.1.15
   H(+) + L-aspartate(1-) ⇌ CO(2) + beta-alanine zwitterion  (intracellular)
   Genes: MetaCyc_GH9O_221_MONOMER

13. ATP:pantetheine-4'-phosphate adenylyltransferase (MNXR4514_i), EC 2.7.7.3
   H(+) + ATP + D-pantetheine 4'-phosphate ⇌ diphosphate(3-) + 3'-dephospho-CoA(2-)  (intracellular)
   Genes: MetaCyc_GH9O_4613_MONOMER

14. ATP:dephospho-CoA 3'-phosphotransferase (MNXR1772_i), EC 2.7.1.24
   H(+) + CoA + ADP ⇌ ATP + 3'-dephospho-CoA(2-)  (intracellular)
   Genes: MetaCyc_GH9O_174_MONOMER

15. [Acyl-carrier-protein] 4'-pantetheine-phosphohydrolase (MNXR35616_i), EC 3.1.4.14
   H2O + holo-[acyl-carrier protein] ⇌ apo-[acyl-carrier protein] + D-pantetheine 4'-phosphate  (intracellular)
   Genes: MetaCyc_GH9O_3177_MONOMER

16. CoA:apo-[acyl-carrier-protein] pantetheinephosphotransferase (MNXR35618_i), EC 2.7.8.-, 2.7.8.7
   CoA + apo-[acyl-carrier protein] ⇌ adenosine 3',5'-bisphosphate + holo-[acyl-carrier protein]  (intracellular)
   Genes: MetaCyc_GH9O_347_MONOMER or MetaCyc_GH9O_4438_MONOMER

17. ATP:pantothenate 4'-phosphotransferase (MNXR4362_i), EC 2.7.1.33
   H(+) + (R)-4'-phosphopantothenate + ADP ⇌ ATP + (R)-pantothenate  (intracellular)
   Genes: MetaCyc_GH9O_5116_MONOMER